Reduced_model_CF_ZeLa_P6_Bio148 (LewisLabUCSD/iCHO3K): FATTY ACID METABOLISM (part 2 of 8)
Organism: an organism or community that the file does not name
1248 reactions and 124 genes.

158. Fatty Acid Beta Oxidation (C16->C16Oh), Mitochondrial (FAOXC16C16OHm)
   h2o + flavin adenine dinucleotide oxidized + palmitoyl-coa (n-c16:0coa) → flavin adenine dinucleotide reduced + 3-hydroxyhexadecanoylcoa  (mitochondrion)
   Genes: Acadvl and Hadha

159. (S)-3-Hydroxyhexadecanoyl-CoA:NAD+ oxidoreductase Fatty acid elongation in mitochondria / Fatty acid metabolism EC:1.1.1.211 EC:1.1.1.35 (r0714)
   nicotinamide adenine dinucleotide + 3-hydroxyhexadecanoylcoa → proton + nicotinamide adenine dinucleotide - reduced + 3-oxohexadecanoyl-coa  (mitochondrion)
   Genes: Hadha or Ehhadh or Hadh

160. myristoyl-CoA:acetylCoA C-myristoyltransferase Fatty acid elongation in mitochondria / Fatty acid metabolism EC:2.3.1.16 (r0653)
   coenzyme a + 3-oxohexadecanoyl-coa → acetyl-coa + tetradecanoyl-coa (n-c14:0coa)  (mitochondrion)
   Genes: Hadhb or Scp2

161. acyl-CoA dehydrogenase (n-C14:0) (ACOAD140m)
   flavin adenine dinucleotide oxidized + tetradecanoyl-coa (n-c14:0coa) → flavin adenine dinucleotide reduced + (2e)-tetradecenoyl coenzyme a  (mitochondrion)
   Genes: Acadm or Acadl or Acadvl or Acad9

162. 3-hydroxyacyl-CoA dehydratase (n-C14:0) (3HAD140m)
   h2o + (2e)-tetradecenoyl coenzyme a ⇌ (s)-3-hydroxytetradecanoyl-coa  (mitochondrion)
   Genes: Hadha or Echs1 or Ehhadh

163. 3-hydroxyacyl-CoA dehydrogenase (n-C14:0) (r0718)
   nicotinamide adenine dinucleotide + (s)-3-hydroxytetradecanoyl-coa → proton + nicotinamide adenine dinucleotide - reduced + 3-oxotetradecanoyl-coa  (mitochondrion)
   Genes: Hadha or Ehhadh or Hadh or Hsd17b10 or Hadhb

164. acetyl-CoA C-acyltransferase (n-C14:0) (r0639)
   coenzyme a + 3-oxotetradecanoyl-coa → acetyl-coa + dodecanoyl-coa (n-c12:0coa)  (mitochondrion)
   Genes: Acaa2 or Hadhb or Scp2

165. acyl-CoA dehydrogenase (n-C12:0) (HMR_3135)
   flavin adenine dinucleotide oxidized + dodecanoyl-coa (n-c12:0coa) → flavin adenine dinucleotide reduced + trans-dodec-2-enoyl-coa  (mitochondrion)
   Genes: Acadm or Acadl or Acadvl

166. 3-hydroxyacyl-CoA dehydratase (n-C12:0) (3HAD120m)
   h2o + trans-dodec-2-enoyl-coa ⇌ (s)-3-hydroxydodecanoyl-coa  (mitochondrion)
   Genes: Hadha

167. 3-hydroxyacyl-CoA dehydrogenase (n-C12:0) (r0722)
   nicotinamide adenine dinucleotide + (s)-3-hydroxydodecanoyl-coa → proton + nicotinamide adenine dinucleotide - reduced + 3-oxododecanoyl-coa  (mitochondrion)
   Genes: Hadha or Ehhadh or Hadh or Hsd17b10 or Hadhb

168. acetyl-CoA C-acyltransferase (n-C12:0) (ACACT120m)
   coenzyme a + 3-oxododecanoyl-coa → acetyl-coa + decanoyl-coa (n-c10:0coa)  (mitochondrion)
   Genes: Acaa2 or Hadhb

169. mitochondrial acyl-CoA thioesterase (C10:0) (ACOATE100m)
   h2o + decanoyl-coa (n-c10:0coa) → coenzyme a + proton + decanoate (n-c10:0)  (mitochondrion)
   Genes: Acot7 or Them4 or Acot13

170. fatty-acid--CoA ligase (n-C10:0), mitochondrial (FACOAL100im)
   coenzyme a + atp c10h12n5o13p3 + decanoate (n-c10:0) → amp c10h12n5o7p + diphosphate + decanoyl-coa (n-c10:0coa)  (mitochondrion)
   Genes: LOC100767739 or LOC100755056 or Acsm3 or LOC100767354 or LOC100755162

171. acyl-CoA dehydrogenase (n-C10:0) (HMR_3142)
   flavin adenine dinucleotide oxidized + decanoyl-coa (n-c10:0coa) → flavin adenine dinucleotide reduced + trans-dec-2-enoyl-coa  (mitochondrion)
   Genes: Acadm or Acadl or Acadvl

172. dodecenoyl-Coenzyme A delta isomerase (DCIm)
   trans-dodec-2-enoyl-coa ⇌ 3Z-dodecenoyl-CoA  (mitochondrion)
   Genes: Eci1 or LOC100773350 or Eci2

173. Beta oxidation fatty acid (FAOXC121_3Zm)
   h2o + coenzyme a + nicotinamide adenine dinucleotide + 3Z-dodecenoyl-CoA → acetyl-coa + proton + nicotinamide adenine dinucleotide - reduced + decanoyl-coa (n-c10:0coa)  (mitochondrion)
   Genes: (Eci1 or LOC100773350 or Eci2) and Hadha and Hadhb

174. trans-Dodec-2-enoyl-CoA reductase Fatty acid elongation in mitochondria EC:1.3.1.38 (r0638)
   nicotinamide adenine dinucleotide phosphate + dodecanoyl-coa (n-c12:0coa) ⇌ proton + nicotinamide adenine dinucleotide phosphate - reduced + trans-dodec-2-enoyl-coa  (mitochondrion)
   Genes: Pecr or Mecr

175. trans-Tetradec-2-enoyl-CoA reductase Fatty acid elongation in mitochondria EC:1.3.1.38 (r0652)
   nicotinamide adenine dinucleotide phosphate + tetradecanoyl-coa (n-c14:0coa) ⇌ proton + nicotinamide adenine dinucleotide phosphate - reduced + (2e)-tetradecenoyl coenzyme a  (mitochondrion)
   Genes: Pecr or Mecr

176. Beta oxidation of long chain fatty acid (FAOXC140120m)
   h2o + coenzyme a + nicotinamide adenine dinucleotide + flavin adenine dinucleotide oxidized + tetradecanoyl-coa (n-c14:0coa) → acetyl-coa + proton + nicotinamide adenine dinucleotide - reduced + flavin adenine dinucleotide reduced + dodecanoyl-coa (n-c12:0coa)  (mitochondrion)
   Genes: Acadl and (Echs1 or Hadh or Hadha) and (Acaa2 or Hadhb)

177. Palmitoyl Coenzyme A:Oxygen 2-Oxidoreductase (HMR_3121)
   flavin adenine dinucleotide oxidized + palmitoyl-coa (n-c16:0coa) → flavin adenine dinucleotide reduced + trans-hexadec-2-enoyl-coa  (mitochondrion)
   Genes: Acadm or Acadl or Acadvl or Acad9

178. 3-hydroxyacyl-CoA dehydratase (n-C16:0) (3HAD160m)
   h2o + trans-hexadec-2-enoyl-coa ⇌ (s)-3-hydroxyhexadecanoyl-coa  (mitochondrion)
   Genes: Hadha

179. 3-hydroxyacyl-CoA dehydrogenase (n-C16:0) (3HDH160m)
   nicotinamide adenine dinucleotide + (s)-3-hydroxyhexadecanoyl-coa → proton + nicotinamide adenine dinucleotide - reduced + 3-oxohexadecanoyl-coa  (mitochondrion)
   Genes: Hsd17b10 or Hadha or Hadh

180. Beta Oxidation Fatty Acid (FAOXC161802m)
   4 h2o + 4 coenzyme a + 4 nicotinamide adenine dinucleotide + 3 flavin adenine dinucleotide oxidized + trans-hexadec-2-enoyl-coa → 4 acetyl-coa + 4 proton + 4 nicotinamide adenine dinucleotide - reduced + 3 flavin adenine dinucleotide reduced + octanoyl-coa (n-c8:0coa)  (mitochondrion)
   Genes: Acadm or Acads

181. Trans-Hexadec-2-Enoyl Coenzyme A Reductase (r0309)
   nicotinamide adenine dinucleotide phosphate + palmitoyl-coa (n-c16:0coa) ⇌ proton + nicotinamide adenine dinucleotide phosphate - reduced + trans-hexadec-2-enoyl-coa  (mitochondrion)
   Genes: Pecr or Mecr

182. 3-hydroxyacyl-CoA dehydratase (n-3,C18:4) (3HAD184n3p)
   h2o + (2Z,6Z,9Z,12Z,15Z)-octadecapentenoyl-CoA ⇌ (S)-3-hydroxy-(6Z,9Z,12Z,15Z)-ocatadecatetraenoyl-CoA  (peroxisome)
   Genes: Hsd17b4 or Ehhadh

183. 3-hydroxyacyl-CoA dehydratase (n-6,C18:3) (3HAD183n6p)
   h2o + (2Z,6Z,9Z,12Z)-octadecatetraenoyl-CoA ⇌ (S)-3-hydroxy-(6Z,9Z,12Z,15Z)-ocatadecatetraenoyl-CoA  (peroxisome)
   Genes: Hsd17b4 or Ehhadh

184. 3-hydroxyacyl-CoA dehydrogenase (n-6,C18:3) (RE2991X)
   nicotinamide adenine dinucleotide + (S)-3-hydroxy-(6Z,9Z,12Z,15Z)-ocatadecatetraenoyl-CoA → proton + nicotinamide adenine dinucleotide - reduced + 3-oxo-(6Z,9Z,12Z,15Z)-ocatadecatetraenoyl-CoA  (peroxisome)
   Genes: Hsd17b4 or Ehhadh

185. acetyl-CoA C-acyltransferase (n-3,C18:4) (ACACT184n3p)
   coenzyme a + 3-oxo-(6Z,9Z,12Z,15Z)-ocatadecatetraenoyl-CoA → acetyl-coa + (4Z,7Z,10Z,13Z)-hexadecatetraenoyl-CoA  (peroxisome)
   Genes: LOC100754813 or LOC100753943

186. acetyl-CoA C-acyltransferase (n-6,C18:3) (RE2989X)
   coenzyme a + 3-oxo-(6Z,9Z,12Z,15Z)-ocatadecatetraenoyl-CoA → acetyl-coa + 4z,7z,10z-hexadecatrienoyl coenzyme a  (peroxisome)
   Genes: LOC100754813 or LOC100753943 or Scp2

187. acyl-CoA oxidase (n-6,C16:3) (ACOAD163n6p)
   o2 + 4z,7z,10z-hexadecatrienoyl coenzyme a → hydrogen peroxide + (2Z,4Z,7Z,10Z)-hexadecatetraenoyl-CoA  (peroxisome)
   Genes: Acox1

188. 2,4 Dienoyl-CoA reductase (n-6,C16:3) (DECR163n6p)
   proton + nicotinamide adenine dinucleotide phosphate - reduced + (2Z,4Z,7Z,10Z)-hexadecatetraenoyl-CoA ⇌ nicotinamide adenine dinucleotide phosphate + 3z,7z,10z-hexadecatrienoyl coenzyme a  (peroxisome)
   Genes: Decr2 or Pecr

189. Dodecenoyl-CoA isomerase (n-6,C16:3) (DDCI163n6p)
   trans,cis,cis-2,7,10-hexadecatrienoyl-coa ⇌ 3z,7z,10z-hexadecatrienoyl coenzyme a  (peroxisome)
   Genes: Eci2 or Ehhadh

190. Fatty Acid Beta Oxidation (C16:4->C16:3), Peroxisomal (FAOXC164C163x)
   proton + nicotinamide adenine dinucleotide phosphate - reduced + (2Z,4Z,7Z,10Z)-hexadecatetraenoyl-CoA → nicotinamide adenine dinucleotide phosphate + 3,7,10-hexadecatrienoyl coenzyme a  (peroxisome)
   Genes: Decr2

191. Isomerization (C16:3), Peroxisomal (FAOXC163x)
   3,7,10-hexadecatrienoyl coenzyme a → 2,7,10-hexadecatrienoyl coenzyme a  (peroxisome)
   Genes: Ehhadh or Eci2

192. Fatty Acid Beta Oxidation (C16:3->C14:2), Peroxisomal (FAOXC163C142x)
   h2o + coenzyme a + nicotinamide adenine dinucleotide + 2,7,10-hexadecatrienoyl coenzyme a → proton + acetyl-coa + nicotinamide adenine dinucleotide - reduced + cis,cis-myristo-5,8-dienoyl coenzyme a  (peroxisome)
   Genes: Ehhadh and Hsd17b4 and LOC100754813

193. acyl-CoA oxidase (n-6,C14:2) (ACOAD142n6p)
   o2 + cis,cis-myristo-5,8-dienoyl coenzyme a → hydrogen peroxide + trans-2-cis,cis-5,8-tetradecatrienoyl coenzyme a  (peroxisome)
   Genes: Acox1

194. 3-hydroxyacyl-CoA dehydratase (n-6,C14:2) (RE1521X)
   h2o + trans-2-cis,cis-5,8-tetradecatrienoyl coenzyme a ⇌ 3(s)-hydroxy-5z,8z-tetradecadienoyl coenzyme a  (peroxisome)
   Genes: Hsd17b4 or Ehhadh

195. 3-hydroxyacyl-CoA dehydrogenase (n-6,C14:2) (RE1526X)
   nicotinamide adenine dinucleotide + 3(s)-hydroxy-5z,8z-tetradecadienoyl coenzyme a → proton + nicotinamide adenine dinucleotide - reduced + 3-oxo-cis,cis-5,8-tetradecadienoyl-coa  (peroxisome)
   Genes: Hsd17b4 or Ehhadh

196. acetyl-CoA C-acyltransferase (n-6,C14:2) (RE1533X)
   coenzyme a + 3-oxo-cis,cis-5,8-tetradecadienoyl-coa → acetyl-coa + cis,cis-3,6-dodecadienoyl coenzyme a  (peroxisome)
   Genes: LOC100754813 or LOC100753943

197. Dodecenoyl-CoA isomerase (n-6,C14:2) (DDCI142n6p)
   (2-trans,6-cis)-dodeca-2,6-dienoyl-CoA ⇌ cis,cis-3,6-dodecadienoyl coenzyme a  (peroxisome)
   Genes: Eci2 or Ehhadh

198. Isomerization (C12:2), Peroxisomal (FAOXC122x)
   cis,cis-3,6-dodecadienoyl coenzyme a → 2,6-dodecadienoyl coenzyme a  (peroxisome)
   Genes: Ehhadh or Eci2

199. Fatty Acid Beta Oxidation (C12:2->C10:1), Peroxisomal (FOAXC122C101x)
   h2o + coenzyme a + nicotinamide adenine dinucleotide + 2,6-dodecadienoyl coenzyme a → proton + acetyl-coa + nicotinamide adenine dinucleotide - reduced + 4-cis-decenoyl-coa (c10:1 fatty acyl-coa, derived from c18:2)  (peroxisome)
   Genes: Ehhadh and Hsd17b4 and LOC100754813

200. acyl-CoA oxidase (n-6,C10:1) (FAOXC101C102x)
   o2 + 4-cis-decenoyl-coa (c10:1 fatty acyl-coa, derived from c18:2) → hydrogen peroxide + 2-trans-4-cis-decadienoyl-coa  (peroxisome)
   Genes: Acox1

201. 2,4 Dienoyl-CoA reductase (n-6,C10:1) (FAOXC102C101x)
   proton + nicotinamide adenine dinucleotide phosphate - reduced + 2-trans-4-cis-decadienoyl-coa ⇌ nicotinamide adenine dinucleotide phosphate + trans-3-decenoyl-CoA  (peroxisome)
   Genes: Decr2 or Pecr

202. Dodecenoyl-CoA isomerase (n-6,C10:1) (DDCI101n6p)
   trans-dec-2-enoyl-coa ⇌ trans-3-decenoyl-CoA  (peroxisome)
   Genes: Eci2 or Ehhadh

203. Dodecenoyl Coenzyme A Isomerase (HMR_3316)
   o2 + 2 proton + cis,cis-3,6-dodecadienoyl coenzyme a → hydrogen peroxide + (2-trans,6-cis)-dodeca-2,6-dienoyl-CoA  (peroxisome)
   Genes: Ehhadh or Eci1 or Eci2

204. 3-hydroxyacyl-CoA dehydratase (n-6,C12:2) (RE1520X)
   h2o + (2-trans,6-cis)-dodeca-2,6-dienoyl-CoA ⇌ (3s)-3-hydroxydodec-cis-6-enoyl-coa  (peroxisome)
   Genes: Hsd17b4 or Ehhadh

205. 3-hydroxyacyl-CoA dehydrogenase (n-6,C12:1) (RE1527X)
   nicotinamide adenine dinucleotide + (3s)-3-hydroxydodec-cis-6-enoyl-coa → proton + nicotinamide adenine dinucleotide - reduced + 3-oxolaur-6-cis-enoyl-coa  (peroxisome)
   Genes: Hsd17b4 or Ehhadh

206. acetyl-CoA C-acyltransferase (n-6,C12:1) (RE1534X)
   coenzyme a + 3-oxolaur-6-cis-enoyl-coa → acetyl-coa + 4-cis-decenoyl-coa (c10:1 fatty acyl-coa, derived from c18:2)  (peroxisome)
   Genes: LOC100754813 or LOC100753943

207. 3-hydroxyacyl-CoA dehydratase (n-6,C22:4) (3HAD224n6p)
   h2o + 2e,7z,10z,13z,16z-docosapentaenoyl-coa ⇌ 3(s)-hydroxy-cis-15-tetracosaenoyl-coa  (peroxisome)
   Genes: Hsd17b4 or Ehhadh

208. 3-hydroxyacyl-CoA dehydrogenase (n-6,C22:4) (HMR_3332)
   nicotinamide adenine dinucleotide + 3(s)-hydroxy-cis-15-tetracosaenoyl-coa → proton + nicotinamide adenine dinucleotide - reduced + 3-oxo-cis-15-tetracosaenoyl-coa  (peroxisome)
   Genes: Hsd17b4 or Ehhadh

209. acetyl-CoA C-acyltransferase (n-6,C22:4) (ACACT224n6p)
   coenzyme a + 3-oxo-cis-15-tetracosaenoyl-coa → acetyl-coa + c20:4-coa  (peroxisome)
   Genes: LOC100754813 or LOC100753943

210. acyl-CoA oxidase (n-6,C20:4) (ACOAD204n6p)
   o2 + c20:4-coa → hydrogen peroxide + 2-trans-cis,cis,cis,cis-4,8,11,14-eicosapentaenoyl-coa  (peroxisome)
   Genes: Acox1

211. 3-hydroxyacyl-CoA dehydratase (n-6,C20:4) (3HAD204n6p)
   h2o + 2-trans-cis,cis,cis,cis-4,8,11,14-eicosapentaenoyl-coa ⇌ (S)-3-hyroxy-(5Z,8Z,11Z,14Z)-eicosatetraenoyl-CoA  (peroxisome)
   Genes: Hsd17b4 or Ehhadh

212. 3-hydroxyacyl-CoA dehydrogenase (n-6,C20:4) (3HDH204n6p)
   nicotinamide adenine dinucleotide + (S)-3-hyroxy-(5Z,8Z,11Z,14Z)-eicosatetraenoyl-CoA → proton + nicotinamide adenine dinucleotide - reduced + 3-oxo-(5Z,8Z,11Z,14Z)-eicosatetraenoyl-CoA  (peroxisome)
   Genes: Hsd17b4 or Ehhadh

213. acetyl-CoA C-acyltransferase (n-6,C20:4) (ACACT204n6p)
   coenzyme a + 3-oxo-(5Z,8Z,11Z,14Z)-eicosatetraenoyl-CoA → acetyl-coa + (3Z,6Z,9Z,12Z)-octadecatetraenoyl-CoA  (peroxisome)
   Genes: LOC100754813 or LOC100753943

214. Dodecenoyl-CoA isomerase (n-3,C18:4) (DDCI184n6p)
   (3Z,6Z,9Z,12Z)-octadecatetraenoyl-CoA ⇌ (2Z,6Z,9Z,12Z)-octadecatetraenoyl-CoA  (peroxisome)
   Genes: Eci2 or Ehhadh

215. peroxisomal acyl-CoA thioesterase (C20:4) (ACOATE204p)
   h2o + c20:4-coa → proton + coenzyme a + arachidonic acid  (peroxisome)
   Genes: Them5 or LOC100773433

216. fatty-acid--CoA ligase (n-C20:4) (FACOAL204x)
   coenzyme a + atp c10h12n5o13p3 + arachidonic acid → diphosphate + amp c10h12n5o7p + c20:4-coa  (peroxisome)
   Genes: Acsl1 or Acsl5 or Acsl6

217. Acyl Coenzyme A Oxidase (RE2985X)
   o2 + c20:4-coa → hydrogen peroxide + 2-trans-cis,cis,cis,cis-4,8,11,14-eicosapentaenoyl coenzyme a  (peroxisome)
   Genes: Acox3 or Acox1

218. 2,4-Dienoyl Coenzyme A Reductase (NADPH) (RE2996X)
   proton + nicotinamide adenine dinucleotide phosphate - reduced + 2-trans-cis,cis,cis,cis-4,8,11,14-eicosapentaenoyl coenzyme a ⇌ nicotinamide adenine dinucleotide phosphate + trans-3-cis-8,11,14-eicosatetraenoyl coenzyme a  (peroxisome)
   Genes: Decr2

219. Dodecenoyl Coenzyme A Isomerase (RE3002X)
   (2E,8Z,11Z,14Z)-icosatetraenoyl-CoA(4-) ⇌ trans-3-cis-8,11,14-eicosatetraenoyl coenzyme a  (peroxisome)
   Genes: Eci2 or Ehhadh

220. arachidonoyl-CoA:L-carnitine O-arachidonoyltransferase (r0443)
   c20:4-coa + l-carnitine → coenzyme a + c20:4 carnitine  (peroxisome)
   Genes: Cpt1a and Cpt2

221. Acetyl Coenzyme A C-Acyltransferase (HMR_3333)
   coenzyme a + 3-oxo-cis-15-tetracosaenoyl-coa → acetyl-coa + Docosenoyl-CoA  (peroxisome)
   Genes: LOC100754813

222. acyl-CoA oxidase (n-9,C22:1) (HMR_3334)
   o2 + Docosenoyl-CoA → hydrogen peroxide + trans,cis-2,13-docosadienoyl-coa  (peroxisome)
   Genes: Acox1

223. 3-hydroxyacyl-CoA dehydratase (n-9,C22:1) (HMR_3335)
   h2o + trans,cis-2,13-docosadienoyl-coa ⇌ 3(s)-hydroxy-13cis-docosenoyl-coa  (peroxisome)
   Genes: Hsd17b4 or Ehhadh

224. 3-hydroxyacyl-CoA dehydrogenase (n-9,C22:1) (HMR_3336)
   nicotinamide adenine dinucleotide + 3(s)-hydroxy-13cis-docosenoyl-coa → proton + nicotinamide adenine dinucleotide - reduced + 3-oxo-13cis-docosenoyl-coa  (peroxisome)
   Genes: Hsd17b4 or Ehhadh

225. acetyl-CoA C-acyltransferase (n-9,C22:1) (ACACT221n9p)
   coenzyme a + 3-oxo-13cis-docosenoyl-coa → acetyl-coa + cis-13-eicosenoyl-coa  (peroxisome)
   Genes: LOC100754813 or LOC100753943

226. acyl-CoA oxidase (n-9,C20:1) (ACOAD201n9p)
   o2 + cis-13-eicosenoyl-coa → hydrogen peroxide + trans,cis-2,11-eicosadienoyl-coa  (peroxisome)
   Genes: Acox1

227. 3-hydroxyacyl-CoA dehydratase (n-9,C20:1) (HMR_3339)
   h2o + trans,cis-2,11-eicosadienoyl-coa ⇌ 3(s)-hydroxy-11-cis-eicosenoyl-coa  (peroxisome)
   Genes: Hsd17b4 or Ehhadh

228. 3-hydroxyacyl-CoA dehydrogenase (n-9,C20:1) (HMR_3340)
   nicotinamide adenine dinucleotide + 3(s)-hydroxy-11-cis-eicosenoyl-coa → proton + nicotinamide adenine dinucleotide - reduced + (11Z)-3-oxoicosa-11-enoyl-CoA  (peroxisome)
   Genes: Hsd17b4 or Ehhadh

229. acetyl-CoA C-acyltransferase (n-9,C20:1) (ACACT201n9p)
   coenzyme a + (11Z)-3-oxoicosa-11-enoyl-CoA → acetyl-coa + 9-octadecenoyl coenzyme a  (peroxisome)
   Genes: LOC100754813 or LOC100753943

230. peroxisomal acyl-CoA thioesterase (C18:1) (ACOATE181p)
   h2o + 9-octadecenoyl coenzyme a → proton + coenzyme a + octadecenoate (n-c18:1); cis-9-octadecenoate  (peroxisome)
   Genes: Them5 or LOC100773433

231. fatty-acid--CoA ligase (n-C18:1) (FACOAL181x)
   coenzyme a + atp c10h12n5o13p3 + octadecenoate (n-c18:1); cis-9-octadecenoate → diphosphate + amp c10h12n5o7p + 9-octadecenoyl coenzyme a  (peroxisome)
   Genes: Acsl1 or Acsl3 or Acsl4 or Acsl5 or Acsl6 or Acsbg1 or Acsbg2 or LOC100773414

232. Acetyl Coenzyme A C-Acyltransferase (HMR_3341)
   coenzyme a + (11Z)-3-oxoicosa-11-enoyl-CoA → acetyl-coa + octadecenoyl-coa (n-c18:1coa)  (peroxisome)
   Genes: LOC100754813

233. Acyl Coenzyme A Oxidase (HMR_3342)
   o2 + octadecenoyl-coa (n-c18:1coa) → hydrogen peroxide + (2E,9Z)-octadecadienoyl-CoA(4-)  (peroxisome)
   Genes: Acox3 or Acox1

234. 3-hydroxyacyl-CoA dehydratase (n-9,C18:1) (HMR_3343)
   h2o + (2E,9Z)-octadecadienoyl-CoA(4-) ⇌ (S)-3-hyroxy-(9Z)-octadecenoyl-CoA  (peroxisome)
   Genes: Hsd17b4 or Ehhadh

235. 3-hydroxyacyl-CoA dehydrogenase (n-9,C18:1) (HMR_3344)
   nicotinamide adenine dinucleotide + (S)-3-hyroxy-(9Z)-octadecenoyl-CoA → proton + nicotinamide adenine dinucleotide - reduced + 3-oxo-(9Z)-octadecenoyl-CoA  (peroxisome)
   Genes: Hsd17b4 or Ehhadh

236. acetyl-CoA C-acyltransferase (n-9,C18:1) (HMR_3345)
   coenzyme a + 3-oxo-(9Z)-octadecenoyl-CoA → acetyl-coa + 7z-hexadecenoyl coenzyme a  (peroxisome)
   Genes: LOC100754813

237. acyl-CoA oxidase (n-7,C16:1) (HMR_3346)
   o2 + 7z-hexadecenoyl coenzyme a → hydrogen peroxide + trans,cis-hexadeca-2,7-dienoyl coenzyme a  (peroxisome)
   Genes: Acox1

238. 3-hydroxyacyl-CoA dehydratase (n-7,C16:1) (HMR_3347)
   h2o + trans,cis-hexadeca-2,7-dienoyl coenzyme a ⇌ (s)-3-hydroxy-7-hexadecenoyl coenzyme a  (peroxisome)
   Genes: Hsd17b4 or Ehhadh

239. 3-hydroxyacyl-CoA dehydrogenase (n-7,C16:1) (HMR_3348)
   nicotinamide adenine dinucleotide + (s)-3-hydroxy-7-hexadecenoyl coenzyme a → proton + nicotinamide adenine dinucleotide - reduced + (7Z)-3-oxohexadecenoyl-CoA(4-)  (peroxisome)
   Genes: Hsd17b4 or Ehhadh

240. acetyl-CoA C-acyltransferase (n-7,C16:1) (HMR_3349)
   coenzyme a + (7Z)-3-oxohexadecenoyl-CoA(4-) → acetyl-coa + (5Z)-tetradecenoyl-CoA(4-)  (peroxisome)
   Genes: LOC100754813

241. acyl-CoA oxidase (n-5,C14:1) (HMR_3350)
   o2 + (5Z)-tetradecenoyl-CoA(4-) → hydrogen peroxide + trans,cis-myristo-2,5-dienoyl coenzyme a  (peroxisome)
   Genes: Acox1

242. 3-hydroxyacyl-CoA dehydratase (n-5,C14:1) (HMR_3351)
   h2o + trans,cis-myristo-2,5-dienoyl coenzyme a ⇌ (3S,5Z)-3-hydroxytetradec-5-enoyl-CoA(4-)  (peroxisome)
   Genes: Hsd17b4 or Ehhadh

243. 3-hydroxyacyl-CoA dehydrogenase (n-5,C14:1) (HMR_3352)
   nicotinamide adenine dinucleotide + (3S,5Z)-3-hydroxytetradec-5-enoyl-CoA(4-) → proton + nicotinamide adenine dinucleotide - reduced + 3-oxomyrist-5-enoyl coenzyme a  (peroxisome)
   Genes: Hsd17b4 or Ehhadh

244. acetyl-CoA C-acyltransferase (n-5,C14:1) (HMR_3353)
   coenzyme a + 3-oxomyrist-5-enoyl coenzyme a → acetyl-coa + 3Z-dodecenoyl-CoA  (peroxisome)
   Genes: LOC100754813

245. Dodecenoyl-CoA isomerase (n-3,C12:1) (DDCI121n3p)
   trans-dodec-2-enoyl-coa ⇌ 3Z-dodecenoyl-CoA  (peroxisome)
   Genes: Eci2 or Ehhadh

246. Enoyl Coenzyme A Hydratase (HMR_3361)
   h2o + (2E,9Z)-octadecadienoyl-CoA(4-) → (s)-3-hydroxy-11-cis-octadecenoyl coenzyme a  (peroxisome)
   Genes: Ehhadh

247. 3-Hydroxyacyl Coenzyme A Dehydrogenase (HMR_3362)
   nicotinamide adenine dinucleotide + (s)-3-hydroxy-11-cis-octadecenoyl coenzyme a → proton + nicotinamide adenine dinucleotide - reduced + (11Z)-3-oxooctadecenoyl-CoA  (peroxisome)
   Genes: Hsd17b4 or Ehhadh

248. Acetyl Coenzyme A C-Acyltransferase (HMR_3363)
   coenzyme a + (11Z)-3-oxooctadecenoyl-CoA → acetyl-coa + hexadec-2-enoyl-CoA  (peroxisome)
   Genes: LOC100754813

249. peroxisomal acyl-CoA thioesterase (C16:1) (ACOATE161p)
   h2o + hexadec-2-enoyl-CoA → proton + coenzyme a + hexadecenoate (n-c16:1) (n-7)  (peroxisome)
   Genes: Them5 or LOC100773433

250. fatty-acid--CoA ligase (n-C16:1) (FACOAL161x)
   coenzyme a + atp c10h12n5o13p3 + hexadecenoate (n-c16:1) (n-7) → diphosphate + amp c10h12n5o7p + hexadec-2-enoyl-CoA  (peroxisome)
   Genes: Acsl1 or Acsl3 or Acsbg1 or Acsl4 or Acsl6 or LOC100772169 or Acsbg2 or Acsl5 or LOC100773414 or Slc27a3

251. RE2913X
   flavin adenine dinucleotide oxidized + hexadec-2-enoyl-CoA ⇌ flavin adenine dinucleotide reduced + trans,cis-hexadeca-2,9-dienoyl coenzyme a  (peroxisome)
   Genes: Acox1 or Acox3

252. Enoyl Coenzyme A Hydratase (RE2919X)
   h2o + trans,cis-hexadeca-2,9-dienoyl coenzyme a ⇌ (S)-3-hydroxy-(9Z)-hexadecenoyl-CoA  (peroxisome)
   Genes: Ehhadh

253. 3-Hydroxyacyl Coenzyme A Dehydrogenase (RE2908X)
   nicotinamide adenine dinucleotide + (S)-3-hydroxy-(9Z)-hexadecenoyl-CoA ⇌ proton + nicotinamide adenine dinucleotide - reduced + 3-ketopalmitoleoyl-CoA  (peroxisome)
   Genes: Hsd17b4 or Ehhadh

254. Acetyl Coenzyme A C-Acyltransferase (HMR_3337)
   coenzyme a + 3-oxo-13cis-docosenoyl-coa → acetyl-coa + 11z-eicosenoyl coenzyme a  (peroxisome)
   Genes: LOC100754813

255. Acyl Coenzyme A Oxidase (HMR_3338)
   o2 + 11z-eicosenoyl coenzyme a → hydrogen peroxide + trans,cis-2,11-eicosadienoyl-coa  (peroxisome)
   Genes: Acox3 or Acox1

256. 3-hydroxyacyl-CoA dehydrogenase (n-C26:0) (3HDH260p)
   nicotinamide adenine dinucleotide → proton + nicotinamide adenine dinucleotide - reduced  (peroxisome)
   Genes: Hsd17b4 or Ehhadh

257. Acetate--CoA ligase (ACCOAL2)
   atp c10h12n5o13p3 + 2 proton + acetate → diphosphate + 5-acetylphosphoadenosine  (cytosol)
   Genes: Aacs or Acss2

258. acetyl CoA synthase (ACOAS)
   coenzyme a + 5-acetylphosphoadenosine → amp c10h12n5o7p + 2 proton + acetyl-coa  (cytosol)
   Genes: Aacs or Acss2

259. acetyl-CoA carboxylase (ACCOAC), EC 6.4.1.2
   atp c10h12n5o13p3 + acetyl-coa + bicarbonate → proton + phosphate + adp c10h12n5o10p2 + malonyl coa c24h33n7o19p3s  (cytosol)
   Genes: Acaca and Acacb

260. fatty-acyl-CoA elongation (n-C20:4CoA) (FAEL204)
   3 proton + 2 nicotinamide adenine dinucleotide phosphate - reduced + c20:4-coa + malonyl coa c24h33n7o19p3s → h2o + co2 + 2 nicotinamide adenine dinucleotide phosphate + coenzyme a + adrenyl coenzyme a  (cytosol)
   Genes: (Elovl1 or Elovl2 or Elovl4 or Elovl5) and (Hacd1 or Hacd2 or Hacd3 or Hacd4) and Hsd17b12 and Tecr

261. carnitine O-palmitoyltransferase (ADRNCPT1)
   adrenyl coenzyme a + l-carnitine ⇌ coenzyme a + Docosa-4,7,10,13,16-pentaenoyl carnitine  (cytosol)
   Genes: Cpt1c or Cpt1b or Cpt1a

262. transport into the mitochondria (carnitine) (ADRNCRNt)
   Docosa-4,7,10,13,16-pentaenoyl carnitine [cytosol] → Docosa-4,7,10,13,16-pentaenoyl carnitine [mitochondrion]
   Genes: Slc25a20

263. carnitine transferase (ADRNCPT2)
   coenzyme a + Docosa-4,7,10,13,16-pentaenoyl carnitine → l-carnitine + adrenyl coenzyme a  (mitochondrion)
   Genes: Cpt2

264. acyl-CoA dehydrogenase (n-6,C22:4) (ACOAD224n6m)
   flavin adenine dinucleotide oxidized + adrenyl coenzyme a → flavin adenine dinucleotide reduced + 2e,7z,10z,13z,16z-docosapentaenoyl-coa  (mitochondrion)
   Genes: Acadvl

265. 3-hydroxyacyl-CoA dehydratase (n-6,C22:4) (3HAD224n6m)
   h2o + 2e,7z,10z,13z,16z-docosapentaenoyl-coa ⇌ 3(s)-hydroxy-cis-15-tetracosaenoyl-coa  (mitochondrion)
   Genes: Hadha

266. 3-hydroxyacyl-CoA dehydrogenase (n-6,C22:4) (3HDH224n6m)
   nicotinamide adenine dinucleotide + 3(s)-hydroxy-cis-15-tetracosaenoyl-coa → proton + nicotinamide adenine dinucleotide - reduced + 3-oxo-cis-15-tetracosaenoyl-coa  (mitochondrion)
   Genes: Hadha

267. acetyl-CoA C-acyltransferase (n-6,C22:4) (ACACT224n6m)
   coenzyme a + 3-oxo-cis-15-tetracosaenoyl-coa → acetyl-coa + c20:4-coa  (mitochondrion)
   Genes: Acaa2 or Hadhb

268. acyl-CoA dehydrogenase (n-6,C20:4) (ACOAD204n6m)
   flavin adenine dinucleotide oxidized + c20:4-coa → flavin adenine dinucleotide reduced + 2-trans-cis,cis,cis,cis-4,8,11,14-eicosapentaenoyl-coa  (mitochondrion)
   Genes: Acadvl

269. 3-hydroxyacyl-CoA dehydratase (n-6,C20:4) (3HAD204n6m)
   h2o + 2-trans-cis,cis,cis,cis-4,8,11,14-eicosapentaenoyl-coa ⇌ (S)-3-hyroxy-(5Z,8Z,11Z,14Z)-eicosatetraenoyl-CoA  (mitochondrion)
   Genes: Hadha

270. 3-hydroxyacyl-CoA dehydrogenase (n-6,C20:4) (3HDH204n6m)
   nicotinamide adenine dinucleotide + (S)-3-hyroxy-(5Z,8Z,11Z,14Z)-eicosatetraenoyl-CoA → proton + nicotinamide adenine dinucleotide - reduced + 3-oxo-(5Z,8Z,11Z,14Z)-eicosatetraenoyl-CoA  (mitochondrion)
   Genes: Hadha

271. acetyl-CoA C-acyltransferase (n-6,C20:4) (ACACT204n6m)
   coenzyme a + 3-oxo-(5Z,8Z,11Z,14Z)-eicosatetraenoyl-CoA → acetyl-coa + (3Z,6Z,9Z,12Z)-octadecatetraenoyl-CoA  (mitochondrion)
   Genes: Acaa2 or Hadhb

272. Dodecenoyl-CoA isomerase (n-3,C18:4) (DDCI184n6m)
   (3Z,6Z,9Z,12Z)-octadecatetraenoyl-CoA ⇌ (2Z,6Z,9Z,12Z)-octadecatetraenoyl-CoA  (mitochondrion)
   Genes: Eci2 or Eci1

273. 3-hydroxyacyl-CoA dehydratase (n-6,C18:3) (3HAD183n6m)
   h2o + (2Z,6Z,9Z,12Z)-octadecatetraenoyl-CoA ⇌ (S)-3-hydroxy-(6Z,9Z,12Z,15Z)-ocatadecatetraenoyl-CoA  (mitochondrion)
   Genes: Hadha

274. 3-hydroxyacyl-CoA dehydratase (n-3,C18:4) (3HAD184n3m)
   h2o + (2Z,6Z,9Z,12Z,15Z)-octadecapentenoyl-CoA ⇌ (S)-3-hydroxy-(6Z,9Z,12Z,15Z)-ocatadecatetraenoyl-CoA  (mitochondrion)
   Genes: Hadha

275. 3-hydroxyacyl-CoA dehydrogenase (n-6,C18:3) (HMR_3454)
   nicotinamide adenine dinucleotide + (S)-3-hydroxy-(6Z,9Z,12Z,15Z)-ocatadecatetraenoyl-CoA → proton + nicotinamide adenine dinucleotide - reduced + 3-oxo-(6Z,9Z,12Z,15Z)-ocatadecatetraenoyl-CoA  (mitochondrion)
   Genes: Hadha

276. Fatty Acid Beta Oxidation (C18:4->C16:3), Mitochondrial (FAOXC184C163m)
   h2o + coenzyme a + nicotinamide adenine dinucleotide + (2Z,6Z,9Z,12Z)-octadecatetraenoyl-CoA → acetyl-coa + proton + nicotinamide adenine dinucleotide - reduced + 4,7,10-hexadecatrienoyl coenzyme a  (mitochondrion)
   Genes: Hadha and Hadhb

277. Fatty Acid Beta Oxidation (C16:3->C16:4), Mitochondrial (FAOXC163C164Gm)
   flavin adenine dinucleotide oxidized + 4,7,10-hexadecatrienoyl coenzyme a → flavin adenine dinucleotide reduced + (2Z,4Z,7Z,10Z)-hexadecatetraenoyl-CoA  (mitochondrion)
   Genes: Acadvl or Acadl

278. Beta oxidation of long chain fatty acid (FAOXC184_3Z_6Z_9Z_12Zm)
   h2o + coenzyme a + nicotinamide adenine dinucleotide + (3Z,6Z,9Z,12Z)-octadecatetraenoyl-CoA → acetyl-coa + proton + nicotinamide adenine dinucleotide - reduced + 4z,7z,10z-hexadecatrienoyl coenzyme a  (mitochondrion)
   Genes: (Acadl or Acadvl) and Hadha and Hadhb

279. Beta Oxidation of Long Chain Fatty Acid (FAOXC204)
   9 h2o + 9 coenzyme a + 9 nicotinamide adenine dinucleotide + 5 flavin adenine dinucleotide oxidized + c20:4-coa → 10 acetyl-coa + 9 proton + 9 nicotinamide adenine dinucleotide - reduced + 5 flavin adenine dinucleotide reduced  (mitochondrion)
   Genes: Acads or Acads or Acadm or Acadm

280. Beta oxidation of long chain fatty acid (FAOXC204_5Z_8Z_11Z_14Zm)
   h2o + coenzyme a + nicotinamide adenine dinucleotide + flavin adenine dinucleotide oxidized + c20:4-coa → acetyl-coa + proton + nicotinamide adenine dinucleotide - reduced + flavin adenine dinucleotide reduced + (3Z,6Z,9Z,12Z)-octadecatetraenoyl-CoA  (mitochondrion)
   Genes: (Acadvl or Acadl) and Hadha and Hadhb

281. Acyl Coenzyme A Oxidase (RE2985M)
   o2 + c20:4-coa → hydrogen peroxide + 2-trans-cis,cis,cis,cis-4,8,11,14-eicosapentaenoyl coenzyme a  (mitochondrion)
   Genes: Acox1

282. 2, 4-Dienoyl Coenzyme A Reductase (NADPH) (HMR_3446)
   proton + nicotinamide adenine dinucleotide phosphate - reduced + 2-trans-cis,cis,cis,cis-4,8,11,14-eicosapentaenoyl coenzyme a → nicotinamide adenine dinucleotide phosphate + trans-3-cis-8,11,14-eicosatetraenoyl coenzyme a  (mitochondrion)
   Genes: Decr1 or Decr2

283. Dodecenoyl Coenzyme A Isomerase (HMR_3447)
   trans-3-cis-8,11,14-eicosatetraenoyl coenzyme a → (2E,8Z,11Z,14Z)-icosatetraenoyl-CoA(4-)  (mitochondrion)
   Genes: Ech1 or Eci1 or Eci2

284. 3-hydroxyacyl-CoA dehydratase (n-6,C20:3) (HMR_3449)
   h2o + (2E,8Z,11Z,14Z)-icosatetraenoyl-CoA(4-) ⇌ 3(s)-hydroxy-dihomo-gama-linolenoyl coenzyme a  (mitochondrion)
   Genes: Hadha

285. 3-hydroxyacyl-CoA dehydrogenase (n-6,C20:3) (HMR_3450)
   nicotinamide adenine dinucleotide + 3(s)-hydroxy-dihomo-gama-linolenoyl coenzyme a → proton + nicotinamide adenine dinucleotide - reduced + 3-oxo-dihomo-gama-linolenoyl-coa  (mitochondrion)
   Genes: Hadha

286. acetyl-CoA C-acyltransferase (n-6,C20:3) (HMR_3451)
   coenzyme a + 3-oxo-dihomo-gama-linolenoyl-coa → acetyl-coa + gamma-linolenoyl-coa  (mitochondrion)
   Genes: Acaa2 or Hadhb

287. acyl-CoA dehydrogenase (n-6,C18:3) (ACOAD183n6m)
   flavin adenine dinucleotide oxidized + gamma-linolenoyl-coa → flavin adenine dinucleotide reduced + (2Z,6Z,9Z,12Z)-octadecatetraenoyl-CoA  (mitochondrion)
   Genes: Acadl or Acadvl or Acad9

288. Beta oxidation of long chain fatty acid (FAOXC183_6Z_9Z_12Zm)
   h2o + coenzyme a + nicotinamide adenine dinucleotide + flavin adenine dinucleotide oxidized + gamma-linolenoyl-coa → acetyl-coa + proton + nicotinamide adenine dinucleotide - reduced + flavin adenine dinucleotide reduced + 4z,7z,10z-hexadecatrienoyl coenzyme a  (mitochondrion)
   Genes: (Acadl or Acadvl) and Hadha and Hadhb

289. Beta Oxidation of Fatty Acid (FAOXC183806m)
   5 h2o + 5 coenzyme a + 5 nicotinamide adenine dinucleotide + 2 o2 + gamma-linolenoyl-coa → 5 acetyl-coa + 5 proton + 5 nicotinamide adenine dinucleotide - reduced + 2 hydrogen peroxide + octanoyl-coa (n-c8:0coa)  (mitochondrion)
   Genes: Acadm or Acads

290. Fatty Acid Beta Oxidation (C18:3->C16:3), Mitochondrial (FAOXC183C163Gm)
   h2o + coenzyme a + nicotinamide adenine dinucleotide + flavin adenine dinucleotide oxidized + gamma-linolenoyl-coa → acetyl-coa + proton + nicotinamide adenine dinucleotide - reduced + flavin adenine dinucleotide reduced + 4,7,10-hexadecatrienoyl coenzyme a  (mitochondrion)
   Genes: (Acadl or Acadvl) and Hadha and Hadhb

291. Medium-Chain Acyl Coenzyme A Dehydrogenase (HMR_3452)
   flavin adenine dinucleotide oxidized + gamma-linolenoyl-coa → flavin adenine dinucleotide reduced + 2e,6z,9z,12z-octadecatetraenoyl coenzyme a  (mitochondrion)
   Genes: Acadvl or Acadl or Acadm or Acad9

292. Enoyl Coenzyme A Hydratase (HMR_3453)
   h2o + 2e,6z,9z,12z-octadecatetraenoyl coenzyme a → (S)-3-hydroxy-(6Z,9Z,12Z,15Z)-ocatadecatetraenoyl-CoA  (mitochondrion)
   Genes: Hadha or Echs1

293. Dodecenoyl-CoA isomerase (n-3,C22:5) (DDCI225n3m)
   2e,7z,10z,13z,16z-docosapentaenoyl-coa ⇌ (3Z,7Z,10Z,13Z,16Z)-docosapentaenoyl-CoA  (mitochondrion)
   Genes: Eci2 or Eci1

294. 2,4 Dienoyl-CoA reductase (n-3,C22:5) (DECR226n3m)
   proton + nicotinamide adenine dinucleotide phosphate - reduced + (2Z,4Z,7Z,10Z,13Z,16Z)-docosahexaenoyl-CoA ⇌ nicotinamide adenine dinucleotide phosphate + (3Z,7Z,10Z,13Z,16Z)-docosapentaenoyl-CoA  (mitochondrion)
   Genes: Decr1

295. Beta oxidation of long chain fatty acid (FAOXC2242046m)
   h2o + coenzyme a + nicotinamide adenine dinucleotide + flavin adenine dinucleotide oxidized + adrenyl coenzyme a → acetyl-coa + proton + nicotinamide adenine dinucleotide - reduced + flavin adenine dinucleotide reduced + c20:4-coa  (mitochondrion)
   Genes: Acadvl and Hadha and Hadhb

296. Enoyl Coenzyme A Hydratase (HMR_3421)
   10 h2o + 10 coenzyme a + 10 nicotinamide adenine dinucleotide + 6 flavin adenine dinucleotide oxidized + adrenyl coenzyme a → 11 acetyl-coa + 10 proton + 10 nicotinamide adenine dinucleotide - reduced + 6 flavin adenine dinucleotide reduced  (mitochondrion)
   Genes: Hsd17b10 or Acadvl or Acadl or Acadm or Echs1 or Hadhb or Acaa2 or Acad9

297. carnitine transferase (DCSPTN1CPT2)
   coenzyme a + Docosa-4,7,10,13,16-pentaenoyl carnitine → l-carnitine + docosa-4,7,10,13,16-pentaenoyl coenzyme a  (mitochondrion)
   Genes: Cpt2

298. acyl-CoA dehydrogenase (n-3,C22:5) (ACOAD225n3m)
   flavin adenine dinucleotide oxidized + docosa-4,7,10,13,16-pentaenoyl coenzyme a → flavin adenine dinucleotide reduced + (2Z,4Z,7Z,10Z,13Z,16Z)-docosahexaenoyl-CoA  (mitochondrion)
   Genes: Acadvl

299. Beta oxidation of long chain fatty acid (FAOXC225_4Z_7Z_10Z_13Z_16Zm)
   h2o + coenzyme a + nicotinamide adenine dinucleotide + nicotinamide adenine dinucleotide phosphate - reduced + flavin adenine dinucleotide oxidized + docosa-4,7,10,13,16-pentaenoyl coenzyme a → acetyl-coa + nicotinamide adenine dinucleotide - reduced + nicotinamide adenine dinucleotide phosphate + flavin adenine dinucleotide reduced + c20:4-coa  (mitochondrion)
   Genes: Acadvl and Hadha and Hadhb and Decr1 and (Eci1 or LOC100773350 or Eci2)

300. Beta Oxidation of Fatty Acid (FAOXC2251836m)
   2 h2o + 2 coenzyme a + 2 nicotinamide adenine dinucleotide + docosa-4,7,10,13,16-pentaenoyl coenzyme a → 2 acetyl-coa + 2 proton + 2 nicotinamide adenine dinucleotide - reduced + gamma-linolenoyl-coa  (mitochondrion)
   Genes: Acadm or Acads

301. Beta Oxidation of Long Chain Fatty Acid (FAOXC2252053m)
   h2o + coenzyme a + nicotinamide adenine dinucleotide + o2 + docosa-4,7,10,13,16-pentaenoyl coenzyme a → acetyl-coa + proton + nicotinamide adenine dinucleotide - reduced + hydrogen peroxide + timnodonyl coenzyme a  (mitochondrion)
   Genes: Acads or Acadm

302. acyl-CoA dehydrogenase (n-3,C20:5) (ACOAD205n3m)
   flavin adenine dinucleotide oxidized + timnodonyl coenzyme a → flavin adenine dinucleotide reduced + (2Z,5Z,8Z,11Z,14Z,17Z)-eicosahexaenoyl-CoA  (mitochondrion)
   Genes: Acadvl

303. 3-hydroxyacyl-CoA dehydratase (n-3,C20:5) (3HAD205n3m)
   h2o + (2Z,5Z,8Z,11Z,14Z,17Z)-eicosahexaenoyl-CoA ⇌ (S)-3-hyroxy-(5Z,8Z,11Z,14Z,17Z)-eicosapentaenoyl-CoA  (mitochondrion)
   Genes: Hadha

304. 3-hydroxyacyl-CoA dehydrogenase (n-3,C20:5) (3HDH205n3m)
   nicotinamide adenine dinucleotide + (S)-3-hyroxy-(5Z,8Z,11Z,14Z,17Z)-eicosapentaenoyl-CoA → proton + nicotinamide adenine dinucleotide - reduced + 3-oxo-(5Z,8Z,11Z,14Z,17Z)-eicosapentaenoyl-CoA  (mitochondrion)
   Genes: Hadha

305. acetyl-CoA C-acyltransferase (n-3,C20:5) (ACACT205n3m)
   coenzyme a + 3-oxo-(5Z,8Z,11Z,14Z,17Z)-eicosapentaenoyl-CoA → acetyl-coa + (3z,6z,9z,12z,15z)-octadecapentaenoyl-coa (c18:5 fatty acyl-coa, derived from c20:5)  (mitochondrion)
   Genes: Acaa2 or Hadhb

306. Dodecenoyl-CoA isomerase (n-3,C18:5) (DDCI185n3m)
   (2Z,6Z,9Z,12Z,15Z)-octadecapentenoyl-CoA ⇌ (3z,6z,9z,12z,15z)-octadecapentaenoyl-coa (c18:5 fatty acyl-coa, derived from c20:5)  (mitochondrion)
   Genes: Eci2 or Eci1

307. Beta Oxidation of Fatty Acid (FAOXC2051843m)
   h2o + coenzyme a + nicotinamide adenine dinucleotide + timnodonyl coenzyme a → acetyl-coa + proton + nicotinamide adenine dinucleotide - reduced + stearidonyl coenzyme a  (mitochondrion)
   Genes: Acadm or Acads

308. acyl-CoA dehydrogenase (n-3,C18:4) (ACOAD184n3m)
   flavin adenine dinucleotide oxidized + stearidonyl coenzyme a → flavin adenine dinucleotide reduced + (2Z,6Z,9Z,12Z,15Z)-octadecapentenoyl-CoA  (mitochondrion)
   Genes: Acadl or Acadvl or Acad9

309. Fatty Acid Beta Oxidation (C18:4->C16:4), Mitochondrial (FAOXC184_6Z_9Z_12Z_15Zm)
   h2o + coenzyme a + nicotinamide adenine dinucleotide + flavin adenine dinucleotide oxidized + stearidonyl coenzyme a → acetyl-coa + proton + nicotinamide adenine dinucleotide - reduced + flavin adenine dinucleotide reduced + (4Z,7Z,10Z,13Z)-hexadecatetraenoyl-CoA  (mitochondrion)
   Genes: (Acadl or Acadvl) and Hadha and Hadhb

310. Beta Oxidation of Fatty Acid (FAOXC18480m)
   5 h2o + 5 coenzyme a + 5 nicotinamide adenine dinucleotide + flavin adenine dinucleotide oxidized + stearidonyl coenzyme a → 5 acetyl-coa + 5 proton + 5 nicotinamide adenine dinucleotide - reduced + flavin adenine dinucleotide reduced + octanoyl-coa (n-c8:0coa)  (mitochondrion)
   Genes: Acadm or Acads

311. Enoyl Coenzyme A Hydratase (HMR_9719)
   8 h2o + 8 coenzyme a + 8 nicotinamide adenine dinucleotide + 4 flavin adenine dinucleotide oxidized + stearidonyl coenzyme a → 9 acetyl-coa + 8 proton + 8 nicotinamide adenine dinucleotide - reduced + 4 flavin adenine dinucleotide reduced  (mitochondrion)
   Genes: Hsd17b10 or Acadvl or Acadl or Acadm or Echs1 or Hadhb or Acaa2 or Acad9

312. Enoyl Coenzyme A Hydratase (HMR_3428)
   9 h2o + 9 coenzyme a + 9 nicotinamide adenine dinucleotide + 4 flavin adenine dinucleotide oxidized + timnodonyl coenzyme a → 10 acetyl-coa + 9 proton + 9 nicotinamide adenine dinucleotide - reduced + 4 flavin adenine dinucleotide reduced  (mitochondrion)
   Genes: Hsd17b10 or Acadvl or Acadl or Acadm or Echs1 or Hadhb or Acaa2 or Acad9

313. Fatty Acid Beta Oxidation (C22:5->C22:6), Mitochondrial (FAOXC225C226m)
   flavin adenine dinucleotide oxidized + docosa-4,7,10,13,16-pentaenoyl coenzyme a → flavin adenine dinucleotide reduced + 2,4,7,10,13,16-docosahexenoyl coenzyme a  (mitochondrion)
   Genes: Acadvl